1230734.0 (lanl/friendlyNets): Porphyrin and chlorophyll metabolism
Organism: Clostridiales bacterium S5-A14a
29 reactions and 19 genes.
The model file names no subsystems; reactions are grouped by the subsystem or pathway that their identifiers have in BiGG, VMH, KEGG or MetaCyc, so a group may be only a fragment of its pathway.

- Cob(I)yrinate diamide + ATP + H+ → Triphosphate + Adenosyl cobyrinate diamide in the cytosol. ATP:cob(I)yrinic acid-a,c-diamide Cobeta-adenosyltransferase (EC 2.5.1.17), encoded by KGF08921.1.
- 4 H2O + 4 ATP + 4 L-Glutamine + Adenosyl cobyrinate diamide → 4 ADP + 4 Phosphate + 4 L-Glutamate + 4 H+ + Adenosylcobyric acid in the cytosol. adenosylcobyric acid synthase (glutamine-hydrolysing) (EC 6.3.5.10), encoded by KGF08920.1.
- tRNA-Glu + ATP + L-Glutamate → L-Glutamyl-tRNA-Glu + PPi + AMP + H+ in the cytosol. L-Glutamate:tRNA(Glu) ligase (AMP-forming) (EC 6.1.1.17, 6.1.1.24), encoded by KGF09096.1.
- NADPH + H+ + L-Glutamyl-tRNA-Glu ⇌ NADP + L-Glutamate1-semialdehyde + tRNA-Glu in the cytosol. L-glutamate-semialdehyde: NADP+ oxidoreductase(L-glutamyl-tRNA(Glu)-forming) (EC 1.2.1.70), encoded by KGF08907.1.
- 5-Aminolevulinate ⇌ L-Glutamate1-semialdehyde in the cytosol. (S)-4-Amino-5-oxopentanoate 4,5-aminomutase (EC 5.4.3.8), encoded by KGF08914.1.
- (R)-1-Aminopropan-2-yl phosphate + Adenosylcobyric acid + ATP → Adenosyl cobinamide phosphate + ADP + Phosphate + H+ in the cytosol. adenosylcobyric acid:(R)-1-aminopropan-2-yl phosphate ligase (EC 6.3.1.10), encoded by KGF08918.1.
- GTP + Adenosyl cobinamide phosphate → Adenosylcobinamide-GDP + PPi + H+ in the cytosol. Adenosyl cobinamide phosphate guanyltransferase (EC 2.7.7.62), no gene assigned.
- alpha-Ribazole + Adenosylcobinamide-GDP → H+ + GMP + Calomide in the cytosol. Adenosylcobalamin 5'-phosphate synthase (EC 2.7.8.26), no gene assigned.
- 1-Aminopropan-2-ol + ATP + Adenosylcobyric acid → ADP + Phosphate + H+ + Adenosyl cobinamide in the cytosol. adenosylcobyric acid:(R)-1-aminopropan-2-ol ligase (ADP-forming) (EC 6.3.1.10), encoded by KGF08918.1.
- ATP + Adenosyl cobinamide → ADP + H+ + Adenosyl cobinamide phosphate in the cytosol. Adenosyl cobinamide kinase (EC 2.7.1.156), no gene assigned.
- 2 5-Aminolevulinate → 2 H2O + H+ + Porphobilinogen in the cytosol. 5-aminolevulinate hydro-lyase (adding 5-aminolevulinate and cyclizing; porphobilinogen-forming) (EC 4.2.1.24), encoded by KGF08913.1.
- 4 Porphobilinogen + H2O → Hydroxymethylbilane + 4 NH3 in the cytosol. porphobilinogen:(4-[2-carboxyethyl]-3-[carboxymethyl]pyrrol-2-yl)methyltransferase (hydrolysing) (EC 2.5.1.61, 4.3.1.8), encoded by KGF08911.1.
- Hydroxymethylbilane → H2O + UroporphyrinogenIII in the cytosol. Hydroxymethylbilane hydro-lyase(cyclizing) (EC 4.2.1.75), no gene assigned.
- Precorrin 2 + NAD ⇌ Sirohydrochlorin + NADH + 2 H+ in the cytosol. S-Adenosyl-L-methionine:uroporphyrin-III C-methyltransferase (EC 1.3.1.76), encoded by KGF08912.1.
- Siroheme + 2 H+ ⇌ Sirohydrochlorin + Fe2+ in the cytosol. S-Adenosyl-L-methionine:uroporphyrin-III C-methyltransferase (EC 4.99.1.4), encoded by KGF08912.1.
- L-Threonine phosphate + H+ → CO2 + (R)-1-Aminopropan-2-yl phosphate in the cytosol. L-threonine-O-3-phosphate carboxy-lyase (EC 4.1.1.81), encoded by KGF08919.1.
- Cobalt-precorrin 8 + 2 H+ ⇌ Cobyrinate in the cytosol. precorrin-8X methylmutase (EC 5.4.1.2, 5.4.99.60), encoded by KGF08922.1.
- 2 H2O + 2 ATP + 2 L-Glutamine + Cobyrinate → Cob(II)yrinate diamide + 2 ADP + 2 Phosphate + 2 L-Glutamate + 2 H+ in the cytosol. cobyrinate:L-glutamine amido-ligase (ADP-forming) (EC 6.3.5.11), encoded by KGF08917.1.
- Cobinamide + ATP + H+ → Adenosyl cobinamide + Triphosphate in the cytosol. ATP:cobinamide Cobeta-adenosyltransferase (EC 2.5.1.17), encoded by KGF08921.1.
- ATP + Cbl → Calomide + Triphosphate in the cytosol. ATP:cob(I)alamin Co-beta-adenosyltransferase (EC 2.5.1.17), encoded by KGF08921.1.
- Dimethylbenzimidazole + Nicotinate ribonucleotide ⇌ alpha-Ribazole 5'-phosphate + H+ + Niacin in the cytosol. Nicotinate-nucleotide:dimethylbenzimidazole phospho-D-ribosyltransferase (EC 2.4.2.21), encoded by KGF09739.1.
- H2O + alpha-Ribazole 5'-phosphate → alpha-Ribazole + Phosphate in the cytosol. alpha-ribazole 5-phosphate phosphatase (EC 3.1.3.73), no gene assigned.
- Cobalt-precorrin 3 + S-Adenosyl-L-methionine ⇌ S-Adenosyl-homocysteine + Cobalt-precorrin 4 in the cytosol. precorrin-3B C17-methyltransferase (EC 2.1.1.131), encoded by KGF08908.1.
- S-Adenosyl-L-methionine + Cobalt-precorrin 4 ⇌ S-Adenosyl-homocysteine + Cobalt-precorrin 5 + H+ in the cytosol. cobalt-precorrin-4 methyltransferase (EC 2.1.1.133), encoded by KGF08905.1.
- S-Adenosyl-L-methionine + Cobalt-precorrin 5B ⇌ Cobalt-precorrin 6 + S-Adenosyl-homocysteine + H+ in the cytosol. S-adenosyl-L-methionine:cobalt-precorrin-5B (C1)-methyltransferase (EC 2.1.1.195), encoded by KGF08903.1.
- S-Adenosyl-L-methionine + Cobalt-precorrin 2 ⇌ Cobalt-factor III + S-Adenosyl-homocysteine + H+ in the cytosol. S-adenosyl-L-methionine:cobalt-factor-II C20-methyltransferase (EC 2.1.1.151), encoded by KGF08904.1.
- H2O + Cobalt-precorrin 5 ⇌ Cobalt-precorrin 5B + Acetaldehyde in the cytosol. cobalt-precorrin 5A acylhydrolase (EC 3.7.1.12), encoded by KGF08906.1.
- Precorrin 6B + NADP ⇌ Precorrin 6A + NADPH + H+ in the cytosol. precorrin-6Y:NADP+ oxidoreductase (EC 1.3.1.54), encoded by KGF08909.1.
- 3 O2 + ProtoporphyrinogenIX → 3 H2O2 + Protoporphyrin in the cytosol. protoporphyrinogen oxidase (EC 1.3.3.4), no gene assigned.